380_genome (pavan-kumar-s/community_modelling): D-galactose degradation I (Leloir pathway)
Organism: an organism or community that the file does not name
14 reactions and 8 genes.

1. UDPglucose 4-epimerase (rxn00214_c0), EC 5.1.3.2
   UDP-glucose ⇌ UDP-galactose  (cytosol)
   Genes: NODE_4_22568_21582 or NODE_7_269293_270312

2. UDPglucose:alpha-D-galactose-1-phosphate uridylyltransferase (rxn00701_c0), EC 2.7.7.12
   UDP-glucose + D-Galactose 1-phosphate ⇌ Glucose-1-phosphate + UDP-galactose  (cytosol)
   Genes: NODE_4_21564_20467

3. alpha-D-Glucose 1-phosphate 1,6-phosphomutase (rxn00704_c0), EC 5.4.2.2, 2.7.5.1
   Glucose-1-phosphate ⇌ D-glucose-6-phosphate  (cytosol)
   Genes: NODE_2_27381_25840

4. alpha-D-glucose 1,6-phosphomutase (rxn12204_c0), EC 5.4.2.2, 2.7.5.1
   Glucose-1-phosphate ⇌ beta-D-Glucose 6-phosphate  (cytosol)
   Genes: NODE_2_27381_25840

5. UDP-N-acetyl-D-glucosamine 4-epimerase (rxn00295_c0), EC 5.1.3.7
   UDP-N-acetylglucosamine ⇌ UDP-N-acetyl-D-galactosamine  (cytosol)
   Genes: NODE_4_22568_21582 or NODE_7_269293_270312

6. D-Ribose 1,5-phosphomutase (rxn00778_c0), EC 5.4.2.7, 2.7.5.6
   Ribose 1-phosphate ⇌ ribose-5-phosphate  (cytosol)
   Genes: NODE_11_115153_116265 or NODE_16_57717_56539 or NODE_2_27381_25840

7. D-glucose 1-epimerase (rxn01171_c0), EC 5.1.3.3
   D-Glucose ⇌ beta-D-Glucose  (cytosol)
   Genes: NODE_7_54684_55721

8. dTDPglucose 4-epimerase (rxn02138_c0), EC 5.1.3.2
   dTDPglucose ⇌ dTDP-galactose  (cytosol)
   Genes: NODE_4_22568_21582 or NODE_7_269293_270312

9. alpha-D-Hexose 1-phosphate 1,6-phosphomutase (rxn02379_c0), EC 5.4.2.2, 2.7.5.1
   alpha-D-Hexose 1-phosphate ⇌ alpha-D-Hexose 6-phosphate  (cytosol)
   Genes: NODE_2_27381_25840

10. aldose-1-epimerase (rxn08582_c0), EC 5.1.3.3
   beta D-Galactose ⇌ Galactose  (cytosol)
   Genes: NODE_7_54684_55721

11. ATP:D-galactose 1-phosphotransferase (rxn00808_c0), EC 2.7.1.6
   ATP + Galactose → H+ + ADP + D-Galactose 1-phosphate  (cytosol)
   Genes: NODE_4_23774_22614

12. D-Ribose 1,5-phosphomutase (rxn15115_c0), EC 5.4.2.7, 2.7.5.6
   Ribose 1-phosphate ⇌ alpha-D-Ribose 5-phosphate  (cytosol)
   Genes: NODE_11_115153_116265 or NODE_16_57717_56539 or NODE_2_27381_25840

13. ATP:D-galactose 1-phosphotransferase (rxn15120_c0), EC 2.7.1.6
   ATP + beta D-Galactose → H+ + ADP + D-Galactose 1-phosphate  (cytosol)
   Genes: NODE_4_23774_22614

14. ATP:D-galactose 1-phosphotransferase (rxn15121_c0), EC 2.7.1.6
   ATP + alpha-D-Galactose → H+ + ADP + D-Galactose 1-phosphate  (cytosol)
   Genes: NODE_4_23774_22614

Genes: NODE_4_22568_21582, NODE_7_269293_270312, NODE_4_21564_20467, NODE_2_27381_25840, NODE_11_115153_116265, NODE_16_57717_56539, NODE_4_23774_22614, NODE_7_54684_55721